AGORA2 Cutibacterium acnes HL002PA1: Drug metabolism
Organism: Cutibacterium acnes HL002PA1
171 reactions and 2 genes.

1. 1-hydroxy S-ibuprofen beta-glucuronidase
   1-hydroxy S-ibuprofen-glucuronide + Water => 1-hydroxy S-ibuprofen + D-glucuronate + proton  (cytosol)
   Genes: 765115.3.333_56.peg

2. 1-OH-midazolam-glucuronide beta-glucuronidase
   1-OH-midazolam-glucuronide + Water => 1-OH-midazolam + D-glucuronate  (cytosol)
   Genes: 765115.3.333_56.peg

3. 2-hydroxy-atorvastatin-acyl-glucuronide beta-glucuronidase
   2-hydroxy-atorvastatin-acyl-glucuronide + Water => 2-hydroxy-atorvastatin-acid / ortho-hydroxy-atorvastatin acid + D-glucuronate + proton  (cytosol)
   Genes: 765115.3.333_56.peg

4. 2-hydroxy-atorvastatin-lactone-glucuronide beta-glucuronidase
   2-hydroxy-atorvastatin-lactone-glucuronide + Water => 2-hydroxy-atorvastatin-lactone / ortho-hydroxy-atorvastatin lactone + D-glucuronate  (cytosol)
   Genes: 765115.3.333_56.peg

5. 2-hydroxy-S-ibuprofen beta-glucuronidase
   2-hydroxy S-ibuprofen-glucuronide + Water => 2-hydroxy-S-ibuprofen + D-glucuronate + proton  (cytosol)
   Genes: 765115.3.333_56.peg

6. 2-Hydroxy Carbamazepine Glucuronide beta-glucuronidase
   2-Hydroxy Carbamazepine Glucuronide + Water => 2-Hydroxycarbamazepine + D-glucuronate  (cytosol)
   Genes: 765115.3.333_56.peg

7. 2-Hydroxymetronidazole Glucuronide beta-glucuronidase
   2-Hydroxymetronidazole Glucuronide + Water => 2-Hydroxymetronidazole + D-glucuronate  (cytosol)
   Genes: 765115.3.333_56.peg

8. 3-hydroxy S-ibuprofen beta-glucuronidase
   3-hydroxy S-ibuprofen-glucuronide + Water => 3-hydroxy S-ibuprofen + D-glucuronate + proton  (cytosol)
   Genes: 765115.3.333_56.peg

9. 3-Hydroxy Carbamazepine Glucuronide beta-glucuronidase
   3-Hydroxy Carbamazepine Glucuronide + Water => 3-Hydroxycarbamazepine + D-glucuronate  (cytosol)
   Genes: 765115.3.333_56.peg

10. 3-Hydroxydesloratadine Glucuronide beta-glucuronidase
   3-Hydroxydesloratadine Glucuronide + Water => 3-Hydroxydesloratadine + D-glucuronate  (cytosol)
   Genes: 765115.3.333_56.peg

11. 3-Hydroxy N-Desethylamiodarone Glucuronide (3-Hydroxy_MDEA_Glc) (M15) beta-glucuronidase
   3-Hydroxy N-Desethylamiodarone Glucuronide (3-Hydroxy_MDEA_Glc) (M15) + Water => 3-Hydroxy N-Desethylamiodarone (3-Hydroxy_MDEA) (M8) + D-glucuronate  (cytosol)
   Genes: 765115.3.333_56.peg

12. 3-Hydroxymorphinan O-Glucuronide beta-glucuronidase
   3-Hydroxymorphinan O-Glucuronide + Water => 3-Hydroxymorphinan + D-glucuronate  (cytosol)
   Genes: 765115.3.333_56.peg

13. 4-Dehydroxytempol 1-O-Glucuronide beta-glucuronidase
   4-Dehydroxytempol 1-O-Glucuronide + Water => 4-Dehydroxytempol + D-glucuronate + proton  (cytosol)
   Genes: 765115.3.333_56.peg

14. 4-OH-midazolam-glucuronide beta-glucuronidase
   4-OH-midazolam-glucuronide + Water => 4-OH-midazolam + D-glucuronate  (cytosol)
   Genes: 765115.3.333_56.peg

15. 4-Hydroxydiclofenac Glucuronide beta-glucuronidase
   4-Hydroxydiclofenac Glucuronide + Water => 4-Hydroxydiclofenac + D-glucuronate + proton  (cytosol)
   Genes: 765115.3.333_56.peg

16. 4-Hydroxybenzyl Ketoprofen Glucuronide beta-glucuronidase
   4-Hydroxybenzyl Ketoprofen Glucuronide + Water => 4-Hydroxybenzyl Ketoprofen + D-glucuronate + proton  (cytosol)
   Genes: 765115.3.333_56.peg

17. 4-Hydroxy Levamisole Glucuronide beta-glucuronidase
   4-Hydroxy Levamisole Glucuronide + Water => 4-Hydroxy Levamisole (M1) + D-glucuronate  (cytosol)
   Genes: 765115.3.333_56.peg

18. 4-Hydroxymethamphetamine Glucuronide beta-glucuronidase
   4-Hydroxymethamphetamine Glucuronide + Water => 4-Hydroxymethamphetamine + D-glucuronate + proton  (cytosol)
   Genes: 765115.3.333_56.peg

19. 4-Hydroxypropranolol Glucuronide beta-glucuronidase
   4-Hydroxypropranolol Glucuronide + Water => 4-Hydroxypropanolol + D-glucuronate  (cytosol)
   Genes: 765115.3.333_56.peg

20. 4-Hydroxy Triazolam Glucuronide beta-glucuronidase
   4-Hydroxy Triazolam Glucuronide + Water => 4-Hydroxytriazolam + D-glucuronate  (cytosol)
   Genes: 765115.3.333_56.peg

21. 4-Hydroxyvoriconazole Glucuronide beta-glucuronidase
   4-Hydroxyvoriconazole Glucuronide + Water => 4-Hydroxyvoriconazole + D-glucuronate + proton  (cytosol)
   Genes: 765115.3.333_56.peg

22. 5-hydroxy-fluvastatin-glucuronide beta-glucuronidase
   5-hydroxy-fluvastatin-glucuronide + Water => 5-hydroxy-fluvastatin + D-glucuronate  (cytosol)
   Genes: 765115.3.333_56.peg

23. 5-Hydroxy-Sulfapyridine-O-Glucuronide beta-glucuronidase
   5-Hydroxy-Sulfapyridine-O-Glucuronide + Water => 5-Hydroxy-Sulfapyridine + D-glucuronate + proton  (cytosol)
   Genes: 765115.3.333_56.peg

24. 6-beta-OH-gliclazide-glucuronide beta-glucuronidase
   6-beta-OH-gliclazide-glucuronide + Water => 6-beta-OH-gliclazide + D-glucuronate  (cytosol)
   Genes: 765115.3.333_56.peg

25. 6-hydroxy-fluvastatin-glucuronide beta-glucuronidase
   6-hydroxy-fluvastatin-glucuronide + Water => 6-hydroxy-fluvastatin + D-glucuronate  (cytosol)
   Genes: 765115.3.333_56.peg

26. 7-beta-OH-gliclazide beta-glucuronidase
   7-beta-OH-gliclazide-glucuronide + Water => 7-beta-OH-gliclazide + D-glucuronate  (cytosol)
   Genes: 765115.3.333_56.peg

27. 7-hydroxy-Efavirenz Glucuronide beta-glucuronidase
   7-hydroxy-Efavirenz Glucuronide + Water => 7-hydroxy-Efavirenz + D-glucuronate + proton  (cytosol)
   Genes: 765115.3.333_56.peg

28. 8 14-Dihydroxyefavirenz Glucuronide beta-glucuronidase
   8,14-Dihydroxyefavirenz Glucuronide + Water => 8,14-Dihydroxyefavirenz + D-glucuronate + proton  (cytosol)
   Genes: 765115.3.333_56.peg

29. 8-hydroxy-Efavirenz Glucuronide beta-glucuronidase
   8-hydroxy-Efavirenz Glucuronide + Water => 8-hydroxy-Efavirenz + D-glucuronate + proton  (cytosol)
   Genes: 765115.3.333_56.peg

30. Acetaminophen glucuronide beta-glucuronidase
   Acetaminophen glucuronide + Water => acetaminophen/ paracetamol + D-glucuronate  (cytosol)
   Genes: 765115.3.333_56.peg

31. Acetaminophen Glucuronide beta-glucuronidase
   Acetaminophen Glucuronide + Water => acetaminophen/ paracetamol + D-glucuronate  (cytosol)
   Genes: 765115.3.333_56.peg

32. Acetyl 4-Aminobenzoylglycine Glucuronide beta-glucuronidase
   Acetyl 4-Aminobenzoylglycine Glucuronide + Water => Acetyl 4-Aminobenzoylglycine + D-glucuronate  (cytosol)
   Genes: 765115.3.333_56.peg

33. 4-Hydroxyalprazolam Glucuronide beta-glucuronidase
   4-Hydroxyalprazolam Glucuronide + Water => 4-Hydroxyalprazolam + D-glucuronate  (cytosol)
   Genes: 765115.3.333_56.peg

34. Alpha-Hydroxyalprazolam Glucuronide beta-glucuronidase
   Alpha-Hydroxyalprazolam Glucuronide + Water => Alpha-Hydroxyalprazolam + D-glucuronate  (cytosol)
   Genes: 765115.3.333_56.peg

35. Desmethylalfentanil Glucuronide (AM14 Glucuronide) beta-glucuronidase
   Desmethylalfentanil Glucuronide (AM14 Glucuronide) + Water => Desmethylalfentanil (AM14) + D-glucuronate + proton  (cytosol)
   Genes: 765115.3.333_56.peg

36. AM1c-glucuronide (cyclosporine) beta-glucuronidase
   AM1c-glucuronide (cyclosporine) + Water => AM1c (cyclosporine) + D-glucuronate  (cytosol)
   Genes: 765115.3.333_56.peg

37. N-(4-Hydroxyphenyl)Propanamide Glucuronide (AM5 Glucuronide) beta-glucuronidase
   N-(4-Hydroxyphenyl)Propanamide Glucuronide (AM5 Glucuronide) + Water => N-(4-Hydroxyphenyl)Propanamide (AM5) + D-glucuronate + proton  (cytosol)
   Genes: 765115.3.333_56.peg

38. Desmethylnoralfentanil Glucuronide (AM6 Glucuronide) beta-glucuronidase
   Desmethylnoralfentanil Glucuronide (AM6 Glucuronide) + Water => Desmethylnoralfentanil (AM6) + D-glucuronate + proton  (cytosol)
   Genes: 765115.3.333_56.peg

39. Carboxylamiodarone Glucuronide (M19) beta-glucuronidase
   Carboxylamiodarone Glucuronide (M19) + Water => Carboxylamiodarone (M12) + D-glucuronate + proton  (cytosol)
   Genes: 765115.3.333_56.peg

40. Amiodarone Glucuronide (M16) beta-glucuronidase
   Amiodarone Glucuronide (M16) + Water => Amiodarone + D-glucuronate + proton  (cytosol)
   Genes: 765115.3.333_56.peg

41. Amantadine M6 Glucuronide beta-glucuronidase
   Amantadine M6 Glucuronide + Water => Oxidation Product Of M3 M6 + D-glucuronate  (cytosol)
   Genes: 765115.3.333_56.peg

42. 4-Aminobenzoylglycine Glucuronide beta-glucuronidase
   4-Aminobenzoylglycine Glucuronide + Water => 4-Aminobenzoylglycine + D-glucuronate  (cytosol)
   Genes: 765115.3.333_56.peg

43. atorvastatin-acyl-glucuronide / G2 beta-glucuronidase
   atorvastatin-acyl-glucuronide / G2 => atorvastatin-lactone + D-glucuronate  (cytosol)
   Genes: 765115.3.333_56.peg

44. atorvastatin-ether-glucuronide -G1 beta-glucuronidase
   atorvastatin-ether-glucuronide -G1 + 2 Water => atorvastatin-acid + 2 D-glucuronate  (cytosol)
   Genes: 765115.3.333_56.peg

45. atorvastatin-lactone-ether-glucuronide / G3 beta-glucuronidase
   atorvastatin-lactone-ether-glucuronide / G3 + Water => atorvastatin-lactone + D-glucuronate  (cytosol)
   Genes: 765115.3.333_56.peg

46. Bis-(P-Hydroxy-Phenyl)-Pyridyl-2-Methane Glucuronide beta-glucuronidase
   Bis-(P-Hydroxy-Phenyl)-Pyridyl-2-Methane Glucuronide + Water => (Bis-(P-Hydroxyphenyl)-Pyridyl-2-Methane + D-glucuronate + proton  (cytosol)
   Genes: 765115.3.333_56.peg

47. BILR M10 beta-glucuronidase
   BILR M10 + Water => BILR 355 + D-glucuronate + proton  (cytosol)
   Genes: 765115.3.333_56.peg

48. BILR M12 beta-glucuronidase
   BILR M12 + Water => BILR M7 + D-glucuronate + proton  (cytosol)
   Genes: 765115.3.333_56.peg

49. BILR M15 beta-glucuronidase
   BILR M15 + Water => BILR M14 + D-glucuronate + proton  (cytosol)
   Genes: 765115.3.333_56.peg

50. BILR M16 beta-glucuronidase
   BILR M16 + Water => BILR 355 + D-glucuronate + proton  (cytosol)
   Genes: 765115.3.333_56.peg

51. Bosentan Glucuronide beta-glucuronidase
   Bosentan Glucuronide + Water => Bosentan + D-glucuronate + proton  (cytosol)
   Genes: 765115.3.333_56.peg

52. Benzoic Acid Glucuronide beta-glucuronidase
   Benzoic Acid Glucuronide + Water => benzoate + D-glucuronate + proton  (cytosol)
   Genes: 765115.3.333_56.peg

53. S-carboxy ibuprofen beta-glucuronidase
   S-carboxy ibuprofen glucuronide + Water => S-carboxy ibuprofen + D-glucuronate + proton  (cytosol)
   Genes: 765115.3.333_56.peg

54. Carbamazepine Glucuronide beta-glucuronidase
   Carbamazepine Glucuronide + Water => Carbamazepine + D-glucuronate  (cytosol)
   Genes: 765115.3.333_56.peg

55. CD6168 Glucuronide beta-glucuronidase
   CD6168 Glucuronide + Water => CD6168 + D-glucuronate + 2 proton  (cytosol)
   Genes: 765115.3.333_56.peg

56. Chloramphenicol 3-Glucuronide beta-glucuronidase
   Chloramphenicol 3-Glucuronide + Water => Chloramphenicol + D-glucuronate  (cytosol)
   Genes: 765115.3.333_56.peg

57. Carboxycelecoxib Glucuronide beta-glucuronidase
   Carboxycelecoxib Glucuronide + Water => Carboxycelecoxib + D-glucuronate + proton  (cytosol)
   Genes: 765115.3.333_56.peg

58. Celecoxib Glucuronide beta-glucuronidase
   Celecoxib Glucuronide + Water => Celecoxib + D-glucuronate  (cytosol)
   Genes: 765115.3.333_56.peg

59. Clopidogrel Acyl-Beta-D-Glucuronide beta-glucuronidase
   Clopidogrel Acyl-Beta-D-Glucuronide + Water => Clopidogrel Carboxylic Acid + D-glucuronate  (cytosol)
   Genes: 765115.3.333_56.peg

60. cerivastatin-M1-glucuronide beta-glucuronidase
   cerivastatin-M1-glucuronide + Water => cerivastatin-M1 + D-glucuronate  (cytosol)
   Genes: 765115.3.333_56.peg

61. cerivastatin-M23-glucuronide beta-glucuronidase
   cerivastatin-M23-glucuronide + Water => cerivastatin-M23 + D-glucuronate  (cytosol)
   Genes: 765115.3.333_56.peg

62. Deaminated Amiodarone Glucuronide (M14) beta-glucuronidase
   Deaminated Amiodarone Glucuronide (M14) + Water => Deaminated Amiodarone (M5) + D-glucuronate  (cytosol)
   Genes: 765115.3.333_56.peg

63. Diclofenac Acyl Glucuronide beta-glucuronidase
   Diclofenac Acyl Glucuronide + Water => Diclofenac + D-glucuronate + proton  (cytosol)
   Genes: 765115.3.333_56.peg

64. Di-N-Desethylamiodarone Glucuronide Conjugate (DDEA_Glc) beta-glucuronidase
   Di-N-Desethylamiodarone Glucuronide Conjugate (DDEA_Glc) + Water => Di-N-Desethylamiodarone (DDEA) + D-glucuronate  (cytosol)
   Genes: 765115.3.333_56.peg

65. Desmethylastemozole Glucuronide beta-glucuronidase
   Desmethylastemozole Glucuronide + Water => Desmethylastemizole + D-glucuronate  (cytosol)
   Genes: 765115.3.333_56.peg

66. Cytidine Deaminase (Gemcitabine)
   Gemcitabine + Water + proton => 2,2-Difluorodeoxyuridine + Ammonium  (cytosol)
   Genes: 765115.3.1997.peg

67. Digoxin 16-Glucuronide beta-glucuronidase
   Digoxin 16-Glucuronide + Water => Digoxin + D-glucuronate + proton  (cytosol)
   Genes: 765115.3.333_56.peg

68. Deleobuvir Glucuronide beta-glucuronidase
   Deleobuvir Glucuronide + Water => Deleobuvir + D-glucuronate + 2 proton  (cytosol)
   Genes: 765115.3.333_56.peg

69. Donepezil Metabolite M11 beta-glucuronidase
   Donepezil Metabolite M11 + Water => 6-O-Desmethyldonepezil + D-glucuronate  (cytosol)
   Genes: 765115.3.333_56.peg

70. Donepezil Metabolite M12 beta-glucuronidase
   Donepezil Metabolite M12 + Water => 5-O-Desmethyl Donepezil + D-glucuronate  (cytosol)
   Genes: 765115.3.333_56.peg

71. Donepezil Metabolite M13 beta-glucuronidase
   Donepezil Metabolite M13 + Water => Donepezil Metabolite M9 + D-glucuronate  (cytosol)
   Genes: 765115.3.333_56.peg

72. Donepezil Metabolite M14 beta-glucuronidase
   Donepezil Metabolite M14 + Water => Donepezil Metabolite M9 + D-glucuronate  (cytosol)
   Genes: 765115.3.333_56.peg

73. Etravarine Dihydroxylated Glucuronide beta-glucuronidase
   Etravarine Dihydroxylated Glucuronide + Water => Etravarine Dihydroxylated (M4, M5, M6) + D-glucuronate + proton  (cytosol)
   Genes: 765115.3.333_56.peg

74. Dihydroxyvoriconazole Glucuronide beta-glucuronidase
   Dihydroxyvoriconazole Glucuronide + Water => Dihydroxyvoriconazole + D-glucuronate + proton  (cytosol)
   Genes: 765115.3.333_56.peg

75. Dextrorphan O-Glucuronide beta-glucuronidase
   Dextrorphan O-Glucuronide + Water => Dextrorphan + D-glucuronate + proton  (cytosol)
   Genes: 765115.3.333_56.peg

76. Efavirenz Glucuronide beta-glucuronidase
   Efavirenz Glucuronide + Water => Efavirenz + D-glucuronate + proton  (cytosol)
   Genes: 765115.3.333_56.peg

77. Eltrombopag Glucuronide (M2) beta-glucuronidase
   Eltrombopag Glucuronide (M2) + Water => Eltrombopag + D-glucuronate + proton  (cytosol)
   Genes: 765115.3.333_56.peg

78. Eltrombopag M4 (Glucuronide Conjugate) beta-glucuronidase
   Eltrombopag M4 (Glucuronide Conjugate) + Water => D-glucuronate + proton + Sb_Y (Intermediate Of M4)  (cytosol)
   Genes: 765115.3.333_56.peg

79. Estradiol-17-glucuronide beta-glucuronidase
   17beta-estradiol 3-glucosiduronic acid + Water => Estradiol c + D-glucuronate + proton  (cytosol)
   Genes: 765115.3.333_56.peg

80. Estriol-16-glucuronide beta-glucuronidase
   16-Glucuronide-estriol + Water => Estriol c + D-glucuronate + proton  (cytosol)
   Genes: 765115.3.333_56.peg

81. Estrone-3-glucuronide beta-glucuronidase
   estrone 3-glucosiduronic acid + Water => Estrone cytosol + D-glucuronate + proton  (cytosol)
   Genes: 765115.3.333_56.peg

82. Ezetimibe Glucuronide beta-glucuronidase
   Ezetimibe Glucuronide + Water => Ezetimibe + D-glucuronate  (cytosol)
   Genes: 765115.3.333_56.peg

83. fluvstatin-glucuronide beta-glucuronidase
   fluvstatin-glucuronide + Water => fluvastatin + D-glucuronate  (cytosol)
   Genes: 765115.3.333_56.peg

84. des-isopropyl-dihydro-fluvastatin-tetranor-glucuronide beta-glucuronidase
   des-isopropyl-dihydro-fluvastatin-tetranor-glucuronide + Water => des-isopropyl-dihydro-fluvastatin-tetranor + D-glucuronate  (cytosol)
   Genes: 765115.3.333_56.peg

85. Galantamine Glucuronide beta-glucuronidase
   Galantamine Glucuronide + Water => D-glucuronate + Galantamine  (cytosol)
   Genes: 765115.3.333_56.peg

86. Gemfibrozil 1-O-Beta-Glucuronide beta-glucuronidase
   Gemfibrozil 1-O-Beta-Glucuronide + Water => D-glucuronate + Gemfibrozil + proton  (cytosol)
   Genes: 765115.3.333_56.peg

87. M3 Glucuronide beta-glucuronidase
   M3 Glucuronide + Water => D-glucuronate + Gemfibrozil M3 (Benzoic Acid Metabolite) + proton  (cytosol)
   Genes: 765115.3.333_56.peg

88. M2 Glucuronide beta-glucuronidase
   M2 Glucuronide + Water => D-glucuronate + Gemfibrozil M2 (Benzyl Alcohol Metabolite) + proton  (cytosol)
   Genes: 765115.3.333_56.peg

89. M1 Glucuronide beta-glucuronidase
   M1 Glucuronide + Water => D-glucuronate + Gemfibrozil M1 (4-Ring Hydroxylated Metabolite) + proton  (cytosol)
   Genes: 765115.3.333_56.peg

90. glucuronide-thiomethyl-acetaminophen conjugate beta-glucuronidase
   glucuronide-thiomethyl-acetaminophen conjugate + Water => D-glucuronate + thiomethyl-conjugate-acetaminophen  (cytosol)
   Genes: 765115.3.333_56.peg

91. Hesperetin 3 7-Diglucuronide beta-glucuronidase
   Water + Hesperetin 3,7-Diglucuronide => D-glucuronate + Hesperetin 7-O-Glucuronide (Aglycone Of Hesperidin)  (cytosol)
   Genes: 765115.3.333_56.peg

92. Hesperetin 7-O-Glucuronide (Aglycone Of Hesperidin) beta-glucuronidase
   Water + Hesperetin 7-O-Glucuronide (Aglycone Of Hesperidin) => D-glucuronate + Hesperetin  (cytosol)
   Genes: 765115.3.333_56.peg

93. Hesperetin 3 7-Diglucuronide beta-glucuronidase
   Water + Hesperetin 3,7-Diglucuronide => D-glucuronate + Hesperetin 3-O-Glucuronide (Aglycone Of Hesperidin)  (cytosol)
   Genes: 765115.3.333_56.peg

94. Hesperetin 3-O-Glucuronide (Aglycone Of Hesperidin) beta-glucuronidase
   Water + Hesperetin 3-O-Glucuronide (Aglycone Of Hesperidin) => D-glucuronate + Hesperetin  (cytosol)
   Genes: 765115.3.333_56.peg

95. Hesperetin 3-O-Glucuronide 7-Sulfate beta-glucuronidase
   Water + Hesperetin 3-O-Glucuronide 7-Sulfate => D-glucuronate + proton + Hesperetin 7-O-Sulfate  (cytosol)
   Genes: 765115.3.333_56.peg

96. Hesperetin 7-O-Glucuronide 3-Sulfate beta-glucuronidase
   Water + Hesperetin 7-O-Glucuronide 3-Sulfate => D-glucuronate + proton + Hesperetin 3-O-Sulfate  (cytosol)
   Genes: 765115.3.333_56.peg

97. ibuprofen acyl glucuronide beta-glucuronidase
   Water + ibuprofen acyl glucuronide => D-glucuronate + proton + ibuprofen-S  (cytosol)
   Genes: 765115.3.333_56.peg

98. Indomethacin Glucuronide beta-glucuronidase
   Water + Indomethacin Glucuronide => D-glucuronate + proton + Indomethacin  (cytosol)
   Genes: 765115.3.333_56.peg

99. Indanyl Glucuronide M1 beta-glucuronidase
   Water + Indanyl Glucuronide M1 => D-glucuronate + proton + Indinavir  (cytosol)
   Genes: 765115.3.333_56.peg

100. Isosorbide 5-Mononitrate 2-Beta-D-Glucuronide beta-glucuronidase
   Water + Isosorbide 5-Mononitrate 2-Beta-D-Glucuronide => D-glucuronate + Isosorbide 5-Mononitrate  (cytosol)
   Genes: 765115.3.333_56.peg

101. Ketoprofen Glucuronide beta-glucuronidase
   Water + Ketoprofen Glucuronide => D-glucuronate + proton + Ketoprofen (2-(3-Benzoylphenyl)Propionic Acid)  (cytosol)
   Genes: 765115.3.333_56.peg

102. Losartan-N1-glucuronide beta-glucuronidase
   Water + Losartan-N1-glucuronide => D-glucuronate + proton + Losartan  (cytosol)
   Genes: 765115.3.333_56.peg

103. Losartan-M4 (glucuronide derivative) beta-glucuronidase
   Water + Losartan-M4 (glucuronide derivative) => D-glucuronate + proton + Losartan-E3174/ losartan-M6  (cytosol)
   Genes: 765115.3.333_56.peg

104. Losartan-N2-glucuronide / Losartan-M7 beta-glucuronidase
   Water + Losartan-N2-glucuronide / Losartan-M7 => D-glucuronate + proton + Losartan  (cytosol)
   Genes: 765115.3.333_56.peg

105. Midazolam-glucuronide beta-glucuronidase
   Water + Midazolam-Glucuronide => D-glucuronate + proton + Midazolam  (cytosol)
   Genes: 765115.3.333_56.peg

106. Midazolam Glucuronide beta-glucuronidase
   Water + Midazolam Glucuronide => D-glucuronate + Midazolam  (cytosol)
   Genes: 765115.3.333_56.peg

107. Misonidazole Glucuronide beta-glucuronidase
   Water + Misonidazole Glucuronide => D-glucuronate + Misonidazole  (cytosol)
   Genes: 765115.3.333_56.peg

108. Morphine 3-Glucuronide beta-glucuronidase
   Water + Morphine 3-Glucuronide => D-glucuronate + proton + Morphine  (cytosol)
   Genes: 765115.3.333_56.peg

109. Morphine 6-Glucuronide beta-glucuronidase
   Water + Morphine 6-Glucuronide => D-glucuronate + proton + Morphine  (cytosol)
   Genes: 765115.3.333_56.peg

110. Metronidazole Beta-D-Glucuronide beta-glucuronidase
   Water + Metronidazole Beta-D-Glucuronide => D-glucuronate + Metronidazole  (cytosol)
   Genes: 765115.3.333_56.peg

111. Nisoldipine (M5) Glucuronide beta-glucuronidase
   Water + Nisoldipine (M5) Glucuronide => D-glucuronate + proton + Nisoldipine (M5)  (cytosol)
   Genes: 765115.3.333_56.peg

112. Norverapamil Glucuronide beta-glucuronidase
   Water + proton + Norverapamil Glucuronide => D-glucuronate + Norverapamil  (cytosol)
   Genes: 765115.3.333_56.peg

113. N-Hydroxylated Phenacetin Glucuronide beta-glucuronidase
   N-Hydroxylated Phenacetin Glucuronide + Water => N-Hydroxylated Phenacetin + D-glucuronate  (cytosol)
   Genes: 765115.3.333_56.peg

114. O-Desmethylepigalantamine Glucuronide beta-glucuronidase
   Water + O-Desmethylepigalantamine Glucuronide => D-glucuronate + O-Desmethylepigalantamine  (cytosol)
   Genes: 765115.3.333_56.peg

115. O-Desmethylgalantamine Glucuronide beta-glucuronidase
   Water + O-Desmethylgalantamine Glucuronide => D-glucuronate + O-Desmethylgalantamine  (cytosol)
   Genes: 765115.3.333_56.peg

116. Etravarine Monohydroxylated Glucuronide (M7) beta-glucuronidase
   Water + Etravarine Monohydroxylated Glucuronide (M7) => D-glucuronate + proton + Etravarine Monohydroxylated (M1, M2, M3)  (cytosol)
   Genes: 765115.3.333_56.peg

117. Phenobarbital O-Glucuronide beta-glucuronidase
   Water + Phenobarbital O-Glucuronide => D-glucuronate + P-Hydroxyphenobarbital  (cytosol)
   Genes: 765115.3.333_56.peg

118. 3-(3-Hydroxyphenyl)Propionate Glucuronide beta-glucuronidase
   Water + 3-(3-Hydroxyphenyl)Propionate Glucuronide => D-glucuronate + p-hydroxyphenylpropionic acid  (cytosol)
   Genes: 765115.3.333_56.peg

119. Phenacetin Glucuronide beta-glucuronidase
   Water + Phenacetin Glucuronide => N-Hydroxylated Phenacetin + D-glucuronate  (cytosol)
   Genes: 765115.3.333_56.peg

120. Probenecid Acyl Beta-D-Glucuronide beta-glucuronidase
   Water + Probenecid Acyl Beta-D-Glucuronide => D-glucuronate + proton + Probenecid  (cytosol)
   Genes: 765115.3.333_56.peg

121. Prontosil Glucuronide beta-glucuronidase
   Water + Prontosil Glucuronide => D-glucuronate + Prontosil  (cytosol)
   Genes: 765115.3.333_56.peg

122. Propranolol Glucuronide beta-glucuronidase
   Water + Propranolol Glucuronide => D-glucuronate + Propranolol  (cytosol)
   Genes: 765115.3.333_56.peg

123. Paroxetine Mii Glucuronide beta-glucuronidase
   Water + Paroxetine Mii Glucuronide => D-glucuronate + proton + Paroxetine Mii  (cytosol)
   Genes: 765115.3.333_56.peg

124. Paroxetine Mi Glucuronide beta-glucuronidase
   Water + Paroxetine Mi Glucuronide => D-glucuronate + proton + Paroxetine Mi  (cytosol)
   Genes: 765115.3.333_56.peg

125. pitavastatin-glucuronide beta-glucuronidase
   2 Water + pitavastatin-glucuronide => 2 D-glucuronate + 2 proton + pitavastatin  (cytosol)
   Genes: 765115.3.333_56.peg

126. pravastatin glucuronide beta-glucuronidase
   Water + pravastatin glucuronide => D-glucuronate + pravastatin  (cytosol)
   Genes: 765115.3.333_56.peg

127. Lactam N-Glucuronide Of R406 beta-glucuronidase
   Water + Lactam N-Glucuronide Of R406 => D-glucuronate + proton + R406  (cytosol)
   Genes: 765115.3.333_56.peg

128. Glucuronide R529 beta-glucuronidase
   Water + Glucuronide R529 => D-glucuronate + proton + R529  (cytosol)
   Genes: 765115.3.333_56.peg

129. Regorafenib-glucuronide beta-glucuronidase
   Water + regorafenib-N-ß-glucuronide => D-glucuronate + proton + Regorafenib  (cytosol)
   Genes: 765115.3.333_56.peg

130. Repaglinide Acyl-Beta-D-Glucuronide beta-glucuronidase
   Water + Repaglinide Acyl-Beta-D-Glucuronide => D-glucuronate + proton + Repaglinide  (cytosol)
   Genes: 765115.3.333_56.peg

131. SKF 104557 Carbamyl Glucuronide beta-glucuronidase
   Water + SKF 104557 Carbamyl Glucuronide => Carbon dioxide + D-glucuronate + proton + SKF 104557 (N-Despropyl Ropinirole)  (cytosol)
   Genes: 765115.3.333_56.peg

132. SKF 96990 Glucuronide beta-glucuronidase
   Water + SKF 96990 Glucuronide => D-glucuronate + SKF 96990  (cytosol)
   Genes: 765115.3.333_56.peg

133. SKF 89124 Glucuronide beta-glucuronidase
   Water + SKF 89124 Glucuronide => D-glucuronate + Hydroxy Ropinirole  (cytosol)
   Genes: 765115.3.333_56.peg

134. rosuvastatin-glucuronide beta-glucuronidase
   2 Water + rosuvastatin-glucuronide => 2 D-glucuronate + 2 proton + rosuvastatin  (cytosol)
   Genes: 765115.3.333_56.peg

135. R-6-Hydroxywarfarin Glucuronate beta-glucuronidase
   R-6-Hydroxywarfarin Glucuronate + Water => R-6-Hydroxywarfarin + D-glucuronate + 2 proton  (cytosol)
   Genes: 765115.3.333_56.peg

136. R-7-Hydroxy Warfarin Glucuronate beta-glucuronidase
   R-7-Hydroxy Warfarin Glucuronate + Water => R-7-Hydroxywarfarin + D-glucuronate + 2 proton  (cytosol)
   Genes: 765115.3.333_56.peg

137. R-8-Hydroxywarfarin Glucuronate beta-glucuronidase
   R-8-Hydroxywarfarin Glucuronate + Water => R-8-Hydroxywarfarin + D-glucuronate + 2 proton  (cytosol)
   Genes: 765115.3.333_56.peg

138. SCH 488128 beta-glucuronidase
   Water + SCH 488128 => Ezetimibe + D-glucuronate  (cytosol)
   Genes: 765115.3.333_56.peg

139. SCH 57871 Glucuronide beta-glucuronidase
   Water + SCH 57871 Glucuronide => D-glucuronate + SCH 57871  (cytosol)
   Genes: 765115.3.333_56.peg

140. Nw 1689 Acyl Glucuronide beta-glucuronidase
   Water + Nw 1689 Acyl Glucuronide => D-glucuronate + proton + Nw 1689 (N-Dealkylated Safinamide)  (cytosol)
   Genes: 765115.3.333_56.peg

141. Sulfathiazole Glucuronide beta-glucuronidase
   Water + Sulfathiazole Glucuronide => D-glucuronate + Sulfathiazole  (cytosol)
   Genes: 765115.3.333_56.peg

142. simvastatin-acyl-glucuronide beta-glucuronidase
   Water + simvastatin-acyl-glucuronide => D-glucuronate + proton + simvastatin dihydroxy acid form  (cytosol)
   Genes: 765115.3.333_56.peg

143. 2-Sulfamoylacetylphenol Glucuronide beta-glucuronidase
   Water + 2-Sulfamoylacetylphenol Glucuronide => D-glucuronate + proton + 2-Sulfamoylacetylphenol  (cytosol)
   Genes: 765115.3.333_56.peg

144. SN38 glucuronide beta-glucuronidase
   Water + SN38 glucuronide => D-glucuronate + proton + SN-38  (cytosol)
   Genes: 765115.3.333_56.peg

145. Sulfinpyrazone Glucuronide beta-glucuronidase
   Water + Sulfinpyrazone Glucuronide => D-glucuronate + Sulfinpyrazone  (cytosol)
   Genes: 765115.3.333_56.peg

146. Sulfinpyrazone Sulfone Glucuronide beta-glucuronidase
   Water + Sulfinpyrazone Sulfone Glucuronide => D-glucuronate + Sulfinpyrazone Sulfone  (cytosol)
   Genes: 765115.3.333_56.peg

147. Sitagliptin M3 (Ether Glucuronide Conjugate Of A Hydroxylated Derivative) beta-glucuronidase
   Water + Sitagliptin M3 (Ether Glucuronide Conjugate Of A Hydroxylated Derivative) => D-glucuronate + Sitagliptin  (cytosol)
   Genes: 765115.3.333_56.peg

148. Sitagliptin M4 (N-Carbomyl Glucuronide Conjugate) beta-glucuronidase
   Water + proton + Sitagliptin M4 (N-Carbomyl Glucuronide Conjugate) => Carbon dioxide + D-glucuronate + Sitagliptin  (cytosol)
   Genes: 765115.3.333_56.peg

149. S-4-Hydroxywarfarin Glucuronate beta-glucuronidase
   S-4-Hydroxywarfarin Glucuronate + Water => S-4-Hydroxywarfarin + D-glucuronate + 2 proton  (cytosol)
   Genes: 765115.3.333_56.peg

150. S-6-Hydroxywarfarin Glucuronate beta-glucuronidase
   S-6-Hydroxywarfarin Glucuronate + Water => S-6-Hydroxywarfarin + D-glucuronate + 2 proton  (cytosol)
   Genes: 765115.3.333_56.peg

151. N-(2-Methyl-3-Chlorophenyl)-Anthranilic Acid beta-glucuronidase
   Water + N-(2-Methyl-3-Chlorophenyl)-Anthranilic Acid => D-glucuronate + proton + Tolfenamic Acid  (cytosol)
   Genes: 765115.3.333_56.peg

152. Troglitazone Glucuronide beta-glucuronidase
   Water + Troglitazone Glucuronide => D-glucuronate + Troglitazone  (cytosol)
   Genes: 765115.3.333_56.peg

153. N-(2-Hydroxymethyl-3-Chlorophenyl)-Anthranilic Acid beta-glucuronidase
   Water + N-(2-Hydroxymethyl-3-Chlorophenyl)-Anthranilic Acid => D-glucuronate + proton + Tolfenamic Acid 2  (cytosol)
   Genes: 765115.3.333_56.peg

154. N-(2-Hydroxymethyl-3-Chloro-4-Hydroxyphenyl)-Anthranilic Acid beta-glucuronidase
   Water + N-(2-Hydroxymethyl-3-Chloro-4-Hydroxyphenyl)-Anthranilic Acid => D-glucuronate + proton + Tolfenamic Acid 2A  (cytosol)
   Genes: 765115.3.333_56.peg

155. N-(2-Formyl-3-Chlorophenyl) Anthranilic Acid beta-glucuronidase
   Water + N-(2-Formyl-3-Chlorophenyl) Anthranilic Acid => D-glucuronate + proton + Tolfenamic Acid 3  (cytosol)
   Genes: 765115.3.333_56.peg

156. Tolfenamic Acid M4A beta-glucuronidase
   Water + Tolfenamic Acid M4A => D-glucuronate + proton + Tolfenamic Acid 1A  (cytosol)
   Genes: 765115.3.333_56.peg

157. N-(2-Methyl-3- Chloro-4-Hydroxyphenyl)-Anthranilic Acid beta-glucuronidase
   Water + N-(2-Methyl-3- Chloro-4-Hydroxyphenyl)-Anthranilic Acid => D-glucuronate + proton + Tolfenamic Acid 1A  (cytosol)
   Genes: 765115.3.333_56.peg

158. Tolfenamic Acid M5A beta-glucuronidase
   Water + Tolfenamic Acid M5A => D-glucuronate + Tolfenamic Acid 1B  (cytosol)
   Genes: 765115.3.333_56.peg

159. Tolfenamic Acid M5B beta-glucuronidase
   Water + Tolfenamic Acid M5B => D-glucuronate + N-(2-Methyl-3-Chloro-5-Hydroxyphenyl)-Anthranilic Acid  (cytosol)
   Genes: 765115.3.333_56.peg

160. N-(2-Methyl-3-Chloro-5-Hydroxyphenyl)-Anthranilic Acid beta-glucuronidase
   Water + N-(2-Methyl-3-Chloro-5-Hydroxyphenyl)-Anthranilic Acid => D-glucuronate + proton + Tolfenamic Acid 1B  (cytosol)
   Genes: 765115.3.333_56.peg

161. N-(2-Carboxy-3-Chlorophenyl)-Anthranilic Acid beta-glucuronidase
   Water + N-(2-Carboxy-3-Chlorophenyl)-Anthranilic Acid => D-glucuronate + proton + Tolfenamic Acid 4  (cytosol)
   Genes: 765115.3.333_56.peg

162. N-(2-Methyl-3-Chloro-4-Metoxyphenyl)-Anthranilic Acid beta-glucuronidase
   Water + N-(2-Methyl-3-Chloro-4-Metoxyphenyl)-Anthranilic Acid => D-glucuronate + proton + Tolfenamic Acid 1X  (cytosol)
   Genes: 765115.3.333_56.peg

163. Telmisartan Glucuronide beta-glucuronidase
   Water + Telmisartan Glucuronide => D-glucuronate + proton + Telmisartan  (cytosol)
   Genes: 765115.3.333_56.peg

164. Tolcapone N-Acetyl Amino Glucuronide beta-glucuronidase
   Water + Tolcapone N-Acetyl Amino Glucuronide => D-glucuronate + Tolcapone N-Acetyl Amino Metabolite  (cytosol)
   Genes: 765115.3.333_56.peg

165. Tolcapone Amine Glucuronide beta-glucuronidase
   Water + Tolcapone Amine Glucuronide => D-glucuronate + Tolcapone Amine Derivative  (cytosol)
   Genes: 765115.3.333_56.peg

166. Tolcapone 3-Beta-D-Glucuronide beta-glucuronidase
   Water + Tolcapone 3-Beta-D-Glucuronide => D-glucuronate + Tolcapone  (cytosol)
   Genes: 765115.3.333_56.peg

167. Tempol 1-O-Glucuronide And 4-O-Glucoside beta-glucuronidase
   Water + Tempol 1-O-Glucuronide And 4-O-Glucoside => D-glucuronate + proton + Tempol 4-O-Glucoside  (cytosol)
   Genes: 765115.3.333_56.peg

168. Tempol 4-O-Glucuronide beta-glucuronidase
   Water + Tempol 4-O-Glucuronide => D-glucuronate + proton + Tempol Hydroxylamine  (cytosol)
   Genes: 765115.3.333_56.peg

169. thiomethyl-sulphoxide-acetaminophen-glucuronide beta-glucuronidase
   Water + thiomethyl-sulphoxide-acetaminophen-glucuronide => D-glucuronate + thiomethyl-sulphoxide-conjugate-acetaminophen  (cytosol)
   Genes: 765115.3.333_56.peg

170. Eltrombopag M3 (Glucuronide Conjugate) beta-glucuronidase
   2 S-Adenosyl-L-homocysteine + Eltrombopag M3 (Glucuronide Conjugate) + 4 proton + 2 Nicotinamide adenine dinucleotide - reduced => 2 S-Adenosyl-L-methionine + D-glucuronate + 2 Nicotinamide adenine dinucleotide + Sb-611855 (Intermediate Of M3)  (cytosol)
   Genes: 765115.3.333_56.peg

171. glucuronide-conjugate of 3-methoxy-acetaminophen beta-glucuronidase
   S-Adenosyl-L-methionine + glucuronide-conjugate of 3-methoxy-acetaminophen + Water => 3-methoxy-acetaminophen + S-Adenosyl-L-homocysteine + D-glucuronate + proton  (cytosol)
   Genes: 765115.3.333_56.peg

Genes: 765115.3.333_56.peg, 765115.3.1997.peg